Glycine, serine and threonine metabolism in Zea mays (part 2 of 4)
Subsystem of v1 (niazchebuet/mazie_CH), a genome-scale metabolic model of Zea mays. It holds 106 reactions and 148 genes.
The model file names no subsystems; reactions are grouped by the subsystem or pathway that their identifiers have in BiGG, VMH, KEGG or MetaCyc, so a group may be only a fragment of its pathway.

74. dihydrolipoylprotein NAD+ oxidoreductase (R03815[m])
   NAD + Dihydrolipoylprotein → H+ + NADH + Lipoylprotein  ( Bundle sheath mitochondria)
   Genes: AC191387.3_FG009

75. glycine lipoylprotein oxidoreductase (decarboxylating and acceptor-aminomethylating) (R03425[m])
   Lipoylprotein + Gly ⇌ CO2 + Aminomethyldihydrolipoyl-Gcvh  ( Bundle sheath mitochondria)
   Genes: LOC541946

76. L-Allothreonine acetaldehyde-lyase (R06171[n])
   L-Allo-Threonine ⇌ Acetald + Gly  ( Mesophyll mitochondria)
   Genes: LOC103638216 or LOC100274124 or LOC100272842 or GRMZM2G458161 or LOC103625794 or LOC100282861 or GRMZM2G082079 or GRMZM2G013761 or LOC103653287 or GRMZM2G067974 or LOC103647120 or LOC103635193

77. Glycine ferricytochrome-c oxidoreductase (deaminating) (R00364[n])
   H2O + 2 Cytochromes-C-Oxidized + Gly → 2 H+ + 2 Cytochromes-C-Reduced + Ammonia + Glyox  ( Mesophyll mitochondria)

78. Acetyl-CoA glycine C-acetyltransferase (R00371[n])
   Acetyl-CoA + Gly ⇌ CoA + L-2-Amino-3-Oxobutanoic Acid  ( Mesophyll mitochondria)
   Genes: LOC100282573

79. 5,10-Methylenetetrahydrofolate glycine hydroxymethyltransferase (R00945[n])
   H2O + Gly + 5,10-Methylenetetrahydrofolate ⇌ L-Serine + Tetrahydrofolate  ( Mesophyll mitochondria)
   Genes: LOC100381786

80. serine racemase|L-2-Amino-3-hydroxypropionic acid racemase (R00589[n])
   L-Serine → D-Serine  ( Mesophyll mitochondria)
   Genes: GRMZM2G159448 or LOC100216615

81. D-serine ammonia-lyase (R00221[n])
   D-Serine → Pyruvate + Ammonia  ( Mesophyll mitochondria)
   Genes: LOC100193405 or LOC100382242 or LOC100193405 or GRMZM2G088286 or LOC100193405 or LOC103632711 or LOC100193405 or LOC100383615 or LOC100193405 or LOC100279712 or LOC100193405 or LOC100384180 or LOC100193405 or LOC103649607 or LOC100193405 or LOC100217066 or LOC100193405 or LOC103651036 or LOC100193405 or GRMZM2G159448 or LOC100193405 or LOC100216615 or LOC100193405 or LOC100191177 or LOC100193405 or GRMZM2G172794 or LOC100193405 or LOC100191674 or LOC100193405 or LOC100272277 or LOC100382242 or GRMZM2G088286 or LOC100382242 or LOC103632711 or LOC100382242 or LOC100383615 or LOC100382242 or LOC100279712 or LOC100382242 or LOC100384180 or LOC100382242 or LOC103649607 or LOC100382242 or LOC100217066 or LOC100382242 or LOC103651036 or LOC100382242 or GRMZM2G159448 or LOC100382242 or LOC100216615 or LOC100382242 or LOC100191177 or LOC100382242 or GRMZM2G172794 or LOC100382242 or LOC100191674 or LOC100382242 or LOC100272277 or GRMZM2G088286 or LOC103632711 or GRMZM2G088286 or LOC100383615 or GRMZM2G088286 or LOC100279712 or GRMZM2G088286 or LOC100384180 or GRMZM2G088286 or LOC103649607 or GRMZM2G088286 or LOC100217066 or GRMZM2G088286 or LOC103651036 or GRMZM2G088286 or GRMZM2G159448 or GRMZM2G088286 or LOC100216615 or GRMZM2G088286 or LOC100191177 or GRMZM2G088286 or GRMZM2G172794 or GRMZM2G088286 or LOC100191674 or GRMZM2G088286 or LOC100272277 or LOC103632711 or LOC100383615 or LOC103632711 or LOC100279712 or LOC103632711 or LOC100384180 or LOC103632711 or LOC103649607 or LOC103632711 or LOC100217066 or LOC103632711 or LOC103651036 or LOC103632711 or GRMZM2G159448 or LOC103632711 or LOC100216615 or LOC103632711 or LOC100191177 or LOC103632711 or GRMZM2G172794 or LOC103632711 or LOC100191674 or LOC103632711 or LOC100272277 or LOC100383615 or LOC100279712 or LOC100383615 or LOC100384180 or LOC100383615 or LOC103649607 or LOC100383615 or LOC100217066 or LOC100383615 or LOC103651036 or LOC100383615 or GRMZM2G159448 or LOC100383615 or LOC100216615 or LOC100383615 or LOC100191177 or LOC100383615 or GRMZM2G172794 or LOC100383615 or LOC100191674 or LOC100383615 or LOC100272277 or LOC100279712 or LOC100384180 or LOC100279712 or LOC103649607 or LOC100279712 or LOC100217066 or LOC100279712 or LOC103651036 or LOC100279712 or GRMZM2G159448 or LOC100279712 or LOC100216615 or LOC100279712 or LOC100191177 or LOC100279712 or GRMZM2G172794 or LOC100279712 or LOC100191674 or LOC100279712 or LOC100272277 or LOC100384180 or LOC103649607 or LOC100384180 or LOC100217066 or LOC100384180 or LOC103651036 or LOC100384180 or GRMZM2G159448 or LOC100384180 or LOC100216615 or LOC100384180 or LOC100191177 or LOC100384180 or GRMZM2G172794 or LOC100384180 or LOC100191674 or LOC100384180 or LOC100272277 or LOC103649607 or LOC100217066 or LOC103649607 or LOC103651036 or LOC103649607 or GRMZM2G159448 or LOC103649607 or LOC100216615 or LOC103649607 or LOC100191177 or LOC103649607 or GRMZM2G172794 or LOC103649607 or LOC100191674 or LOC103649607 or LOC100272277 or LOC100217066 or LOC103651036 or LOC100217066 or GRMZM2G159448 or LOC100217066 or LOC100216615 or LOC100217066 or LOC100191177 or LOC100217066 or GRMZM2G172794 or LOC100217066 or LOC100191674 or LOC100217066 or LOC100272277 or LOC103651036 or GRMZM2G159448 or LOC103651036 or LOC100216615 or LOC103651036 or LOC100191177 or LOC103651036 or GRMZM2G172794 or LOC103651036 or LOC100191674 or LOC103651036 or LOC100272277 or GRMZM2G159448 or LOC100216615 or GRMZM2G159448 or LOC100191177 or GRMZM2G159448 or GRMZM2G172794 or GRMZM2G159448 or LOC100191674 or GRMZM2G159448 or LOC100272277 or LOC100216615 or LOC100191177 or LOC100216615 or GRMZM2G172794 or LOC100216615 or LOC100191674 or LOC100216615 or LOC100272277 or LOC100191177 or GRMZM2G172794 or LOC100191177 or LOC100191674 or LOC100191177 or LOC100272277 or GRMZM2G172794 or LOC100191674 or GRMZM2G172794 or LOC100272277 or LOC100191674 or LOC100272277

82. S-aminomethyldihydrolipoylprotein (6S)-tetrahydrofolate aminomethyltransferase (ammonia-forming) (R04125[n])
   Tetrahydrofolate + Aminomethyldihydrolipoyl-Gcvh → Dihydrolipoylprotein + Ammonia + 5,10-Methylenetetrahydrofolate  ( Mesophyll mitochondria)
   Genes: GRMZM2G076673

83. dihydrolipoylprotein NAD+ oxidoreductase (R03815[n])
   NAD + Dihydrolipoylprotein → H+ + NADH + Lipoylprotein  ( Mesophyll mitochondria)
   Genes: AC191387.3_FG009

84. glycine lipoylprotein oxidoreductase (decarboxylating and acceptor-aminomethylating) (R03425[n])
   Lipoylprotein + Gly ⇌ CO2 + Aminomethyldihydrolipoyl-Gcvh  ( Mesophyll mitochondria)
   Genes: LOC541946

85. L-Allothreonine acetaldehyde-lyase (R06171[q])
   L-Allo-Threonine ⇌ Acetald + Gly  ( Mesophyll plastid)
   Genes: LOC103638216 or LOC100274124 or LOC100272842 or GRMZM2G458161 or LOC103625794 or LOC100282861 or GRMZM2G082079 or GRMZM2G013761 or LOC103653287 or GRMZM2G067974 or LOC103647120 or LOC103635193

86. S-Adenosyl-L-methionine glycine N-methyltransferase (R00367[q])
   S-Adenosyl-L-Methionine + Gly → Adenosyl-Homo-Cys + Sarcosine  ( Mesophyll plastid)

87. sarcosine oxygen oxidoreductase (demethylating) (R00610[q])
   H2O + Oxygen + Sarcosine → Hydrogen Peroxide + Gly + Formaldehyde  ( Mesophyll plastid)
   Genes: LOC100283462 or LOC100283154

88. Acetyl-CoA glycine C-acetyltransferase (R00371[q])
   Acetyl-CoA + Gly ⇌ CoA + L-2-Amino-3-Oxobutanoic Acid  ( Mesophyll plastid)
   Genes: LOC100282573

89. succinyl-CoA glycine C-succinyltransferase (decarboxylating) (R00830[q])
   Gly + Suc-CoA ⇌ CO2 + CoA + 5-Amino-Levulinate  ( Mesophyll plastid)
   Genes: LOC100285632

90. choline,reduced-ferredoxin oxygen oxidoreductase (R07409[c])
   Oxygen + 2 H+ + 2 Reduced Ferredoxin + Choline → 2 H2O + 2 Oxidized Ferredoxin + Betaine Aldehyde  ( Bundle sheath cytosol)
   Genes: LOC778432

91. p-Cumic alcohol NADP+ oxidoreductase (R02566[c])
   H2O + NADP + Betaine Aldehyde → 2 H+ + NADPH + Betaine  ( Bundle sheath cytosol)
   Genes: LOC541949

92. choline,reduced-ferredoxin oxygen oxidoreductase (R07409[m])
   2 H+ + Oxygen + 2 Reduced Ferredoxin + Choline → 2 H2O + 2 Oxidized Ferredoxin + Betaine Aldehyde  ( Bundle sheath mitochondria)
   Genes: LOC778432

93. p-Cumic alcohol NADP+ oxidoreductase (R02566[m])
   H2O + NADP + Betaine Aldehyde → 2 H+ + NADPH + Betaine  ( Bundle sheath mitochondria)
   Genes: LOC541949

94. choline,reduced-ferredoxin oxygen oxidoreductase (R07409[p])
   2 H+ + Oxygen + 2 Reduced Ferredoxin + Choline → 2 H2O + 2 Oxidized Ferredoxin + Betaine Aldehyde  ( Bundle sheath plastid)
   Genes: LOC778432

95. p-Cumic alcohol NADP+ oxidoreductase (R02566[p])
   H2O + NADP + Betaine Aldehyde → 2 H+ + NADPH + Betaine  ( Bundle sheath plastid)
   Genes: LOC541949